# RNA degradation - Burkholderia vietnamiensis LMG 10929
KEGG pathway bve03018
Organism: Burkholderia vietnamiensis LMG 10929 (Prokaryotes > Bacteria > Betaproteobacteria > Burkholderia)
Genes are placed on KEGG's reference pathway by orthology. The organism may not use every step.
Class: Genetic Information Processing > Folding, sorting and degradation

The correct processing, quality control and turnover of cellular RNA molecules are critical to many aspects in the expression of genetic information. In eukaryotes, two major pathways of mRNA decay exist and both pathways are initiated by poly(A) shortening of the mRNA. In the 5' to 3' pathway, this is followed by decapping which then permits the 5' to 3' exonucleolytic degradation of transcripts. In the 3' to 5' pathway, the exosome, a large multisubunit complex, plays a key role. The exosome exists in archaeal cells, too. In bacteria, endoribonuclease E, a key enzyme involved in RNA decay and processing, organizes a protein complex called degradosome. RNase E or R interacts with the phosphate-dependent exoribonuclease polynucleotide phosphorylase, DEAD-box helicases, and additional factors in the RNA-degrading complex.

[Genes]
ppk1 (AK36_2642): polyphosphate kinase 1 [K00937; EC 2.7.4.1]
pnp (AK36_1628): polyribonucleotide nucleotidyltransferase [K00962; EC 2.7.7.8]
pcnB (AK36_86): poly(A) polymerase family protein [K00970; EC 2.7.7.19]
eno (AK36_1781): phosphopyruvate hydratase [K01689; EC 4.2.1.11]
rho (AK36_2088): transcription termination factor Rho [K03628]
recQ (AK36_493): ATP-dependent DNA helicase RecQ [K03654; EC 5.6.2.4]
hfq (AK36_2110): RNA chaperone Hfq [K03666]
hfq (AK36_2353): RNA chaperone Hfq [K03666]
dnaK (AK36_92): molecular chaperone DnaK [K04043]
groL (AK36_13): chaperonin GroL [K04077; EC 5.6.1.7]
groL (AK36_3712): chaperonin GroL [K04077; EC 5.6.1.7]
AK36_2825: ribonuclease, Rne\/Rng family domain protein [K08300; EC 3.1.26.12]
AK36_242: putative (di)nucleoside polyphosphate hydrolase [K08311; EC 3.6.1.-]
AK36_1220: DEAD\/DEAH box helicase family protein [K11927; EC 5.6.2.7]
AK36_1564: DEAD\/DEAH box helicase family protein [K11927; EC 5.6.2.7]
AK36_4890: DEAD\/DEAH box helicase family protein [K11927; EC 5.6.2.7]
rnr (AK36_2336): ribonuclease R [K12573; EC 3.1.13.1]
ppk2 (AK36_4168): polyphosphate kinase 2 [K22468; EC 2.7.4.34]
